Lactobacillus brevis strain SRCM101174 (Tjmoutinho/Lactobacillus): Terpenoid backbone biosynthesis
Organism: Levilactobacillus brevis
9 reactions and 9 genes.
The model file names no subsystems; reactions are grouped by the subsystem or pathway that their identifiers have in BiGG, VMH, KEGG or MetaCyc, so a group may be only a fragment of its pathway.

reaction | equation | compartment | EC | gene rule | PMID
ATP:(R)-mevalonate 5-phosphotransferase | ATP + Mevalonic acid <-> ADP + H+ + 5-phosphomevalonate | cytosol | 2.7.1.36 | 1580__SBML_DOT~SBML_DOT__peg_._1205 or 1580__SBML_DOT~SBML_DOT__peg_._2258 | -
ATP:(R)-5-phosphomevalonate phosphotransferase | ATP + H+ + 5-phosphomevalonate <-> ADP + 5-diphosphomevalonate | cytosol | 2.7.4.2 | 1580__SBML_DOT~SBML_DOT__peg_._1203 | -
ATP:(R)-5-diphosphomevalonate carboxy-lyase (adding ATP; isopentenyl-diphosphate-forming) | ATP + 5-diphosphomevalonate -> ADP + Phosphate + CO2 + Isopentenyldiphosphate | cytosol | 4.1.1.33 | 1580__SBML_DOT~SBML_DOT__peg_._1204 | -
trans,trans-Farnesyl-diphosphate:isopentenyl-diphosphate farnesyltranstransferase | Isopentenyldiphosphate + Farnesyldiphosphate -> PPi + H+ + Geranylgeranyl diphosphate | cytosol | 2.5.1.29 | 1580__SBML_DOT~SBML_DOT__peg_._1715 | -
Isopentenyl-diphosphate delta3-delta2-isomerase | Isopentenyldiphosphate <-> DMAPP | cytosol | 5.3.3.2 | 1580__SBML_DOT~SBML_DOT__peg_._1202 | -
Dimethylallyl-diphosphate:isopentenyl-diphosphate | Isopentenyldiphosphate + DMAPP -> PPi + H+ + Geranyldiphosphate | cytosol | 2.5.1.1 | 1580__SBML_DOT~SBML_DOT__peg_._1086 | -
Geranyl-diphosphate:isopentenyl-diphosphate geranyltrans-transferase | Isopentenyldiphosphate + Geranyldiphosphate -> PPi + H+ + Farnesyldiphosphate | cytosol | 2.5.1.10 | 1580__SBML_DOT~SBML_DOT__peg_._1086 or 1580__SBML_DOT~SBML_DOT__peg_._1086 | -
Undecaprenyl diphosphate synthase | 8 Isopentenyldiphosphate + Farnesyldiphosphate <-> 8 PPi + 8 H+ + Bactoprenyl diphosphate | cytosol | 2.5.1.31 | 1580__SBML_DOT~SBML_DOT__peg_._1373 | -
(R)-Mevalonate:NAD+ oxidoreductase (CoA-acetylating) | 2 NAD + CoA + Mevalonic acid <-> 2 NADH + 2 H+ + HMG-CoA | cytosol | 1.1.1.88 | 1580__SBML_DOT~SBML_DOT__peg_._456 | -